Transport, Mitochondrial in Bifidobacterium longum
Subsystem of Bifidobacterium_longum_MODEL (pavan-kumar-s/community_modelling), a genome-scale metabolic model of Bifidobacterium longum. It holds 5 reactions and 1 gene.
The model file names no subsystems; reactions are grouped by the subsystem or pathway that their identifiers have in BiGG, VMH, KEGG or MetaCyc, so a group may be only a fragment of its pathway.

- H+ [extracellular space] + L-Tyrosine [extracellular space] ⇌ H+ [cytosol] + L-Tyrosine [cytosol]. TYRt6 (EC 2.A.3.1.-), encoded by Bifidobacterium_longum.CDS.1752.
- H+ [extracellular space] + L-Methionine [extracellular space] ⇌ H+ [cytosol] + L-Methionine [cytosol]. L-methionine reversible transport via proton symport, no gene assigned.
- H+ [extracellular space] + L-Aspartate [extracellular space] ⇌ L-Aspartate [cytosol] + H+ [cytosol]. Aspartate-H+ symport, no gene assigned.
- H+ [extracellular space] + L-Asparagine [extracellular space] ⇌ H+ [cytosol] + L-Asparagine [cytosol]. L-asparagine transport in via proton symport, no gene assigned.
- H+ [extracellular space] + L-Histidine [extracellular space] ⇌ H+ [cytosol] + L-Histidine [cytosol]. HISt2, no gene assigned.